AGORA2 Shigella flexneri 2a str 301: Glycerophospholipid metabolism (part 2 of 2)
Organism: Shigella flexneri 2a str 301
190 reactions and 26 genes.

99. anteisoheptadecanoyl-Phosphatidylglycerophosphate phosphohydrolase, EC 3.1.3.27
   Water + Phosphatidylglycerophosphate (14-methyl-hexadecanoyl, anteiso-C17) -> Phosphatidylglycerol (14-methyl-hexadecanoyl, anteiso-C17) + hydrogenphosphate  (cytosol)
   Genes: pgpA or pgpB

100. anteisoheptadecanoyl-CDPdiacylglycerol-serine O-phosphatidyltransferase, EC 2.7.8.8
   CDP-1,2-dianteisoheptadecanoylglycerol (14-methyl-hexadecanoyl, anteiso-C17) + L-serine -> CMP + proton + Phosphatidylserine (14-methyl-hexadecanoyl, anteiso-C17)  (cytosol)
   Genes: pssA

101. anteisoheptadecanoyl-phosphatidylserine decarboxylase, EC 4.1.1.65
   proton + Phosphatidylserine (14-methyl-hexadecanoyl, anteiso-C17) -> Carbon dioxide + Phosphatidylethanolamine (14-methyl-hexadecanoyl, anteiso-C17)  (cytosol)
   Genes: psd

102. isotetradecanoyl-glycerol-3-phosphate O-acyltransferase, EC 2.3.1.15
   Glycerol 3-phosphate + proton + fa1coa,Iso-C14:0 CoA Isotetradecanoyl-CoA -> 1-isotetradecanoyl-sn-glycerol 3-phosphate (12-methyl-tridecanoyl, iso-C14) + Coenzyme A  (cytosol)
   Genes: plsB or (plsX and ygiH)

103. isotetradecanoyl-1-acylglycerol-3-phosphate O-acyltransferase, EC 2.3.1.51
   1-isotetradecanoyl-sn-glycerol 3-phosphate (12-methyl-tridecanoyl, iso-C14) + fa1coa,Iso-C14:0 CoA Isotetradecanoyl-CoA -> Coenzyme A + proton + 1,2-diisotetradecanoyl-sn-glycerol 3-phosphate (12-methyl-tridecanoyl, iso-C14)  (cytosol)
   Genes: plsC

104. isotetradecanoyl-phosphatidate cytidylyltransferase, EC 2.7.7.41
   CTP + proton + 1,2-diisotetradecanoyl-sn-glycerol 3-phosphate (12-methyl-tridecanoyl, iso-C14) -> CDP-1,2-diisotetradecanoylglycerol (12-methyl-tridecanoyl, iso-C14) + Diphosphate  (cytosol)
   Genes: cdsA

105. isotetradecanoyl-CDPdiacylglycerolsn-glycerol-3-phosphate 3-phosphatidyltransferase, EC 2.7.8.5
   CDP-1,2-diisotetradecanoylglycerol (12-methyl-tridecanoyl, iso-C14) + Glycerol 3-phosphate -> CMP + proton + Phosphatidylglycerophosphate (12-methyltridecanoyl, iso-C14)  (cytosol)
   Genes: SF1810 or pgsA

106. isotetradecanoyl-Phosphatidylglycerophosphate phosphohydrolase, EC 3.1.3.27
   Water + Phosphatidylglycerophosphate (12-methyltridecanoyl, iso-C14) -> Phosphatidylglycerol (12-methyltridecanoyl, iso-C14) + hydrogenphosphate  (cytosol)
   Genes: pgpA or pgpB

107. isotetradecanoyl-CDPdiacylglycerol-serine O-phosphatidyltransferase, EC 2.7.8.8
   CDP-1,2-diisotetradecanoylglycerol (12-methyl-tridecanoyl, iso-C14) + L-serine -> CMP + proton + Phosphatidylserine (12-methyl-tridecanoyl, iso-C14)  (cytosol)
   Genes: pssA

108. isotetradecanoyl-phosphatidylserine decarboxylase, EC 4.1.1.65
   proton + Phosphatidylserine (12-methyl-tridecanoyl, iso-C14) -> Carbon dioxide + Phosphatidylethanolamine (12-methyl-tridecanoyl, iso-C14)  (cytosol)
   Genes: psd

109. isopentadecanoyl-glycerol-3-phosphate O-acyltransferase, EC 2.3.1.15
   Glycerol 3-phosphate + proton + fa3coa,Iso-C15:0 CoA Isopentadecanoyl-CoA -> 1-isopentadecanoyl-sn-glycerol 3-phosphate (13-methyl-tetradecanoyl, iso-C15) + Coenzyme A  (cytosol)
   Genes: plsB or (ygiH and plsX)

110. isopentadecanoyl-1-acylglycerol-3-phosphate O-acyltransferase, EC 2.3.1.51
   1-isopentadecanoyl-sn-glycerol 3-phosphate (13-methyl-tetradecanoyl, iso-C15) + fa3coa,Iso-C15:0 CoA Isopentadecanoyl-CoA -> Coenzyme A + proton + 1,2-diisopentadecanoyl-sn-glycerol 3-phosphate (13-methyl-tetradecanoyl, iso-C15)  (cytosol)
   Genes: plsC

111. isopentadecanoyl-phosphatidate cytidylyltransferase, EC 2.7.7.41
   CTP + proton + 1,2-diisopentadecanoyl-sn-glycerol 3-phosphate (13-methyl-tetradecanoyl, iso-C15) -> CDP-1,2-diisopentadecanoylglycerol (13-methyl-tetradecanoyl, iso-C15) + Diphosphate  (cytosol)
   Genes: cdsA

112. isopentadecanoyl-CDPdiacylglycerolsn-glycerol-3-phosphate 3-phosphatidyltransferase, EC 2.7.8.5
   CDP-1,2-diisopentadecanoylglycerol (13-methyl-tetradecanoyl, iso-C15) + Glycerol 3-phosphate -> CMP + proton + Phosphatidylglycerophosphate (13-methyltetradecanoyl, iso-C15)  (cytosol)
   Genes: pgsA or SF1810

113. isopentadecanoyl-Phosphatidylglycerophosphate phosphohydrolase, EC 3.1.3.27
   Water + Phosphatidylglycerophosphate (13-methyltetradecanoyl, iso-C15) -> Phosphatidylglycerol (13-methyltetradecanoyl, iso-C15) + hydrogenphosphate  (cytosol)
   Genes: pgpA or pgpB

114. isopentadecanoyl-CDPdiacylglycerol-serine O-phosphatidyltransferase, EC 2.7.8.8
   CDP-1,2-diisopentadecanoylglycerol (13-methyl-tetradecanoyl, iso-C15) + L-serine -> CMP + proton + Phosphatidylserine (13-methyl-tetradecanoyl, iso-C15)  (cytosol)
   Genes: pssA

115. isopentadecanoyl-phosphatidylserine decarboxylase, EC 4.1.1.65
   proton + Phosphatidylserine (13-methyl-tetradecanoyl, iso-C15) -> Carbon dioxide + Phosphatidylethanolamine (13-methyl-tetradecanoyl, iso-C15)  (cytosol)
   Genes: psd

116. isohexadecanoyl-glycerol-3-phosphate O-acyltransferase, EC 2.3.1.15
   Glycerol 3-phosphate + proton + fa6coa,Iso-C16:0 CoA Isohexadecanoyl-CoA -> 1-isohexadecanoyl-sn-glycerol 3-phosphate (14-methyl-pentadecanoyl, iso-C16) + Coenzyme A  (cytosol)
   Genes: plsB or (ygiH and plsX)

117. isohexadecanoyl-1-acylglycerol-3-phosphate O-acyltransferase, EC 2.3.1.51
   1-isohexadecanoyl-sn-glycerol 3-phosphate (14-methyl-pentadecanoyl, iso-C16) + fa6coa,Iso-C16:0 CoA Isohexadecanoyl-CoA -> Coenzyme A + proton + 1,2-diisohexadecanoyl-sn-glycerol 3-phosphate (14-methyl-pentadecanoyl, iso-C16)  (cytosol)
   Genes: plsC

118. isohexadecanoyl-phosphatidate cytidylyltransferase, EC 2.7.7.41
   CTP + proton + 1,2-diisohexadecanoyl-sn-glycerol 3-phosphate (14-methyl-pentadecanoyl, iso-C16) -> CDP-1,2-diisohexadecanoylglycerol (14-methyl-pentadecanoyl, iso-C16) + Diphosphate  (cytosol)
   Genes: cdsA

119. isohexadecanoyl-CDPdiacylglycerolsn-glycerol-3-phosphate 3-phosphatidyltransferase, EC 2.7.8.5
   CDP-1,2-diisohexadecanoylglycerol (14-methyl-pentadecanoyl, iso-C16) + Glycerol 3-phosphate -> CMP + proton + Phosphatidylglycerophosphate (14-methylpentadecanoyl, iso-C16)  (cytosol)
   Genes: pgsA or SF1810

120. isohexadecanoyl-Phosphatidylglycerophosphate phosphohydrolase, EC 3.1.3.27
   Water + Phosphatidylglycerophosphate (14-methylpentadecanoyl, iso-C16) -> Phosphatidylglycerol (14-methylpentadecanoyl, iso-C16) + hydrogenphosphate  (cytosol)
   Genes: pgpA or pgpB

121. isohexadecanoyl-CDPdiacylglycerol-serine O-phosphatidyltransferase, EC 2.7.8.8
   CDP-1,2-diisohexadecanoylglycerol (14-methyl-pentadecanoyl, iso-C16) + L-serine -> CMP + proton + Phosphatidylserine (14-methyl-pentadecanoyl, iso-C16)  (cytosol)
   Genes: pssA

122. isohexadecanoyl-phosphatidylserine decarboxylase, EC 4.1.1.65
   proton + Phosphatidylserine (14-methyl-pentadecanoyl, iso-C16) -> Carbon dioxide + Phosphatidylethanolamine (14-methyl-pentadecanoyl, iso-C16)  (cytosol)
   Genes: psd

123. isoheptadecanoyl-glycerol-3-phosphate O-acyltransferase, EC 2.3.1.15
   Glycerol 3-phosphate + fa11coa, Iso-C17:0 CoA Isoheptadecanoyl-CoA -> 1-isoheptadecanoyl-sn-glycerol 3-phosphate (15-methyl-hexadecanoyl, iso-C17) + Coenzyme A  (cytosol)
   Genes: plsB or (plsX and ygiH)

124. isoheptadecanoyl-1-acylglycerol-3-phosphate O-acyltransferase, EC 2.3.1.51
   1-isoheptadecanoyl-sn-glycerol 3-phosphate (15-methyl-hexadecanoyl, iso-C17) + fa11coa, Iso-C17:0 CoA Isoheptadecanoyl-CoA -> Coenzyme A + 1,2-diisoheptadecanoyl-sn-glycerol 3-phosphate (15-methyl-hexadecanoyl, iso-C17)  (cytosol)
   Genes: plsC

125. isoheptadecanoyl-phosphatidate cytidylyltransferase, EC 2.7.7.41
   CTP + proton + 1,2-diisoheptadecanoyl-sn-glycerol 3-phosphate (15-methyl-hexadecanoyl, iso-C17) -> CDP-1,2-diisoheptadecanoylglycerol (15-methyl-hexadecanoyl, iso-C17) + Diphosphate  (cytosol)
   Genes: cdsA

126. isoheptadecanoyl-CDPdiacylglycerolsn-glycerol-3-phosphate 3-phosphatidyltransferase, EC 2.7.8.5
   CDP-1,2-diisoheptadecanoylglycerol (15-methyl-hexadecanoyl, iso-C17) + Glycerol 3-phosphate -> CMP + proton + Phosphatidylglycerophosphate (15-methyl-hexadecanoyl, iso-C17)  (cytosol)
   Genes: pgsA or SF1810

127. isoheptadecanoyl-Phosphatidylglycerophosphate phosphohydrolase, EC 3.1.3.27
   Water + Phosphatidylglycerophosphate (15-methyl-hexadecanoyl, iso-C17) -> Phosphatidylglycerol (15-methyl-hexadecanoyl, iso-C17) + hydrogenphosphate  (cytosol)
   Genes: pgpA or pgpB

128. isoheptadecanoyl-CDPdiacylglycerol-serine O-phosphatidyltransferase, EC 2.7.8.8
   CDP-1,2-diisoheptadecanoylglycerol (15-methyl-hexadecanoyl, iso-C17) + L-serine -> CMP + proton + Phosphatidylserine (15-methyl-hexadecanoyl, iso-C17)  (cytosol)
   Genes: pssA

129. isoheptadecanoyl-phosphatidylserine decarboxylase, EC 4.1.1.65
   proton + Phosphatidylserine (15-methyl-hexadecanoyl, iso-C17) -> Carbon dioxide + Phosphatidylethanolamine (15-methyl-hexadecanoyl, iso-C17)  (cytosol)
   Genes: psd

130. Glycerol-3-Phosphate Dehydrogenase (NAD), EC 1.1.1.94
   Glycerol 3-phosphate + Nicotinamide adenine dinucleotide <-> Dihydroxyacetone phosphate + proton + Nicotinamide adenine dinucleotide - reduced  (cytosol)
   Genes: gpsA

131. Alkaline Phosphatase, EC 3.1.3.1
   Dihydroxyacetone phosphate + Water -> glycerone + hydrogenphosphate  (cytosol)
   Genes: phoA

132. glycerol-3-phosphate dehydrogenase (NADP), EC 1.1.1.94
   Glycerol 3-phosphate + Nicotinamide adenine dinucleotide phosphate -> Dihydroxyacetone phosphate + proton + Nicotinamide adenine dinucleotide phosphate - reduced  (cytosol)
   Genes: gpsA

133. glycerol-3-phosphate dehydrogenase (ubiquinone-8), EC 1.1.99.5
   Glycerol 3-phosphate + Ubiquinone-8 -> Dihydroxyacetone phosphate + Ubiquinol-8  (cytosol)
   Genes: glpD or (glpA and glpB)

134. glycerol-3-phosphate dehydrogenase (menaquinone-8), EC 1.1.99.5
   Glycerol 3-phosphate + Menaquinone 8 -> Dihydroxyacetone phosphate + Menaquinol 8  (cytosol)
   Genes: glpD or (glpA and glpB)

135. glycerol-3-phosphate dehydrogenase (demethylmenaquinone-8), EC 1.1.99.5
   2-Demethylmenaquinone 8 + Glycerol 3-phosphate -> 2-Demethylmenaquinol 8 + Dihydroxyacetone phosphate  (cytosol)
   Genes: glpD or (glpA and glpB)

136. glycerol 3 phosphate dehydrogenase FAD irreversible
   Flavin adenine dinucleotide oxidized + Glycerol 3-phosphate -> Dihydroxyacetone phosphate + Flavin adenine dinucleotide reduced  (cytosol)
   Genes: glpB or glpD or glpA

137. Phosphatidylserine syntase (n-C14:0), EC 2.7.8.8
   CDP-1,2-ditetradecanoylglycerol + L-serine -> CMP + proton + phosphatidylserine (ditetradecanoyl, n-C14:0)  (cytosol)
   Genes: pssA

138. Phosphatidylserine decarboxylase (n-C14:0), EC 4.1.1.65
   proton + phosphatidylserine (ditetradecanoyl, n-C14:0) -> Carbon dioxide + phosphatidylethanolamine (ditetradecanoyl, n-C14:0)  (cytosol)
   Genes: psd

139. 6-carboxyhexanoate-CoA ligase, EC 6.2.1.14
   ATP + Coenzyme A + Pimelate -> AMP + Pimeloyl-CoA + Diphosphate  (cytosol)

140. diacylglycerol kinase (n-C12:0), EC 2.7.1.107
   1,2-Diacyl-sn-glycerol (didodecanoyl, n-C12:0) + ATP -> ADP + proton + 1,2-didodecanoyl-sn-glycerol 3-phosphate  (cytosol)
   Genes: dgkA

141. diacylglycerol kinase (n-C14:0), EC 2.7.1.107
   1,2-Diacyl-sn-glycerol (ditetradecanoyl, n-C14:0) + ATP -> ADP + proton + 1,2-ditetradecanoyl-sn-glycerol 3-phosphate  (cytosol)
   Genes: dgkA

142. diacylglycerol kinase (n-C14:1), EC 2.7.1.107
   1,2-Diacyl-sn-glycerol (ditetradec-7-enoyl, n-C14:1) + ATP -> ADP + proton + 1,2-ditetradec-7-enoyl-sn-glycerol 3-phosphate  (cytosol)
   Genes: dgkA

143. diacylglycerol kinase (n-C16:0), EC 2.7.1.107
   1,2-Diacyl-sn-glycerol (dihexadecanoyl, n-C16:0) + ATP -> ADP + proton + 1,2-dihexadecanoyl-sn-glycerol 3-phosphate  (cytosol)
   Genes: dgkA

144. diacylglycerol kinase (n-C16:1), EC 2.7.1.107
   1,2-Diacyl-sn-glycerol (dihexadec-9-enoyl, n-C16:1) + ATP -> ADP + proton + 1,2-dihexadec-9-enoyl-sn-glycerol 3-phosphate  (cytosol)
   Genes: dgkA

145. diacylglycerol kinase (n-C18:0), EC 2.7.1.107
   1,2-Diacyl-sn-glycerol (dioctadecanoyl, n-C18:0) + ATP -> ADP + proton + 1,2-dioctadecanoyl-sn-glycerol 3-phosphate  (cytosol)
   Genes: dgkA

146. diacylglycerol kinase (n-C18:1), EC 2.7.1.107
   1,2-Diacyl-sn-glycerol (dioctadec-11-enoyl, n-C18:1) + ATP -> ADP + proton + 1,2-dioctadec-11-enoyl-sn-glycerol 3-phosphate  (cytosol)
   Genes: dgkA

147. Glycerophosphodiester Phosphodiesterase (Glycerophosphocholine), EC 3.1.4.2, 3.1.4.46
   sn-Glycero-3-phosphocholine + Water -> Choline + Glycerol 3-phosphate + proton  (cytosol)
   Genes: ugpQ or glpQ

148. anteisoheptadecanoyl-Diacylglycerol kinase, EC 2.7.1.107
   1,2-Dianteisoheptadecanoyl-sn-glycerol + ATP -> ADP + proton + 1,2-dianteisoheptadecanoyl-sn-glycerol 3-phosphate (14-methyl-hexadecanoyl, anteiso-C17)  (cytosol)
   Genes: dgkA

149. anteisopentadecanoyl-Diacylglycerol kinase, EC 2.7.1.107
   1,2-Dianteisopentadecanoyl-sn-glycerol + ATP -> ADP + proton + 1,2-dianteisopentadecanoyl-sn-glycerol 3-phosphate (12-methyl-tetradecanoyl, anteiso-C15)  (cytosol)
   Genes: dgkA

150. isoheptadecanoyl-Diacylglycerol kinase, EC 2.7.1.107
   1,2-Diisoheptadecanoyl-sn-glycerol + ATP -> ADP + proton + 1,2-diisoheptadecanoyl-sn-glycerol 3-phosphate (15-methyl-hexadecanoyl, iso-C17)  (cytosol)
   Genes: dgkA

151. isohexadecanoyl-Diacylglycerol kinase, EC 2.7.1.107
   1,2-Diisohexadecanoyl-sn-glycerol + ATP -> ADP + proton + 1,2-diisohexadecanoyl-sn-glycerol 3-phosphate (14-methyl-pentadecanoyl, iso-C16)  (cytosol)
   Genes: dgkA

152. isopentadecanoyl-Diacylglycerol kinase, EC 2.7.1.107
   1,2-Diisopentadecanoyl-sn-glycerol + ATP -> ADP + proton + 1,2-diisopentadecanoyl-sn-glycerol 3-phosphate (13-methyl-tetradecanoyl, iso-C15)  (cytosol)
   Genes: dgkA

153. isotetradecanoyl-Diacylglycerol kinase, EC 2.7.1.107
   1,2-Diisotetradecanoyl-sn-glycerol + ATP -> ADP + proton + 1,2-diisotetradecanoyl-sn-glycerol 3-phosphate (12-methyl-tridecanoyl, iso-C14)  (cytosol)
   Genes: dgkA

154. Lysophospholipase L1 (2-acylglycerophosphoethanolamine, n-C12:0), EC 3.1.1.5
   1-Acyl-sn-glycero-3-phosphoethanolamine (n-C12:0) + Water -> laurate + sn-Glycero-3-phosphoethanolamine + proton  (cytosol)
   Genes: pldB

155. Glycerophosphodiester phosphodiesterase (Glycerophosphoethanolamine), EC 3.1.4.46
   sn-Glycero-3-phosphoethanolamine + Water -> Ethanolamine + Glycerol 3-phosphate + proton  (cytosol)
   Genes: ugpQ or glpQ

156. Lysophospholipase L1 (2-acylglycerophosphoethanolamine, n-C14:0), EC 3.1.1.5
   1-Acyl-sn-glycero-3-phosphoethanolamine (n-C14:0) + Water -> sn-Glycero-3-phosphoethanolamine + proton + tetradecanoate (n-C14:0)  (cytosol)
   Genes: pldB

157. Lysophospholipase L1 (2-acylglycerophosphoethanolamine, n-C14:1), EC 3.1.1.5
   1-Acyl-sn-glycero-3-phosphoethanolamine (n-C14:1) + Water -> sn-Glycero-3-phosphoethanolamine + proton + tetradecenoate (n-C14:1)  (cytosol)
   Genes: pldB

158. Lysophospholipase L1 (2-acylglycerophosphoethanolamine, n-C16:0), EC 3.1.1.5
   1-Acyl-sn-glycero-3-phosphoethanolamine (n-C16:0) + Water -> sn-Glycero-3-phosphoethanolamine + proton + Hexadecanoate (n-C16:0)  (cytosol)
   Genes: pldB

159. Lysophospholipase L1 (2-acylglycerophosphoethanolamine, n-C16:1), EC 3.1.1.5
   1-Acyl-sn-glycero-3-phosphoethanolamine (n-C16:1) + Water -> sn-Glycero-3-phosphoethanolamine + proton + Hexadecenoate (n-C16:1)  (cytosol)
   Genes: pldB

160. Lysophospholipase L1 (2-acylglycerophosphoethanolamine, n-C18:0), EC 3.1.1.5
   1-Acyl-sn-glycero-3-phosphoethanolamine (n-C18:0) + Water -> sn-Glycero-3-phosphoethanolamine + proton + octadecanoate (n-C18:0)  (cytosol)
   Genes: pldB

161. Lysophospholipase L1 (2-acylglycerophosphoethanolamine, n-C18:1), EC 3.1.1.5
   1-Acyl-sn-glycero-3-phosphoethanolamine (n-C18:1) + Water -> sn-Glycero-3-phosphoethanolamine + proton + octadecenoate (n-C18:1)  (cytosol)
   Genes: pldB

162. Lysophospholipase L1 (2-acylglycerophosphoglycerol, n-C12:0), EC 3.1.1.5
   1-Acyl-sn-glycero-3-phosphoglycerol (n-C12:0) + Water -> laurate + Glycerophosphoglycerol + proton  (cytosol)
   Genes: pldB

163. Glycerophosphodiester phosphodiesterase (Glycerophosphoglycerol), EC 3.1.4.46
   Glycerophosphoglycerol + Water -> Glycerol 3-phosphate + Glycerol + proton  (cytosol)
   Genes: ugpQ or glpQ

164. Lysophospholipase L1 (2-acylglycerophosphoglycerol, n-C14:0), EC 3.1.1.5
   1-Acyl-sn-glycero-3-phosphoglycerol (n-C14:0) + Water -> Glycerophosphoglycerol + proton + tetradecanoate (n-C14:0)  (cytosol)
   Genes: pldB

165. Lysophospholipase L1 (2-acylglycerophosphoglycerol, n-C14:1), EC 3.1.1.5
   1-Acyl-sn-glycero-3-phosphoglycerol (n-C14:1) + Water -> Glycerophosphoglycerol + proton + tetradecenoate (n-C14:1)  (cytosol)
   Genes: pldB

166. Lysophospholipase L1 (2-acylglycerophosphoglycerol, n-C16:0), EC 3.1.1.5
   1-Acyl-sn-glycero-3-phosphoglycerol (n-C16:0) + Water -> Glycerophosphoglycerol + proton + Hexadecanoate (n-C16:0)  (cytosol)
   Genes: pldB

167. Lysophospholipase L1 (2-acylglycerophosphoglycerol, n-C16:1), EC 3.1.1.5
   1-Acyl-sn-glycero-3-phosphoglycerol (n-C16:1) + Water -> Glycerophosphoglycerol + proton + Hexadecenoate (n-C16:1)  (cytosol)
   Genes: pldB

168. Lysophospholipase L1 (2-acylglycerophosphoglycerol, n-C18:0), EC 3.1.1.5
   1-Acyl-sn-glycero-3-phosphoglycerol (n-C18:0) + Water -> Glycerophosphoglycerol + proton + octadecanoate (n-C18:0)  (cytosol)
   Genes: pldB

169. Lysophospholipase L1 (2-acylglycerophosphoglycerol, n-C18:1), EC 3.1.1.5
   1-Acyl-sn-glycero-3-phosphoglycerol (n-C18:1) + Water -> Glycerophosphoglycerol + proton + octadecenoate (n-C18:1)  (cytosol)
   Genes: pldB

170. Lysophospholipase L2 (2-acylglycerophosphotidate, n-C12:0), EC 3.1.1.5
   2-dodecanoyl-sn-glycerol 3-phosphate + Water -> laurate + Glycerol 3-phosphate + 2 proton  (cytosol)
   Genes: pldB

171. Lysophospholipase L2 (2-acylglycerophosphotidate, n-C14:0), EC 3.1.1.5
   2-tetradecanoyl-sn-glycerol 3-phosphate + Water -> Glycerol 3-phosphate + 2 proton + tetradecanoate (n-C14:0)  (cytosol)
   Genes: pldB

172. Lysophospholipase L2 (2-acylglycerophosphotidate, n-C14:1), EC 3.1.1.5
   2-tetradec-7-enoyl-sn-glycerol 3-phosphate + Water -> Glycerol 3-phosphate + 2 proton + tetradecenoate (n-C14:1)  (cytosol)
   Genes: pldB

173. Lysophospholipase L2 (2-acylglycerophosphotidate, n-C16:0), EC 3.1.1.5
   2-hexadecanoyl-sn-glycerol 3-phosphate + Water -> Glycerol 3-phosphate + 2 proton + Hexadecanoate (n-C16:0)  (cytosol)
   Genes: pldB

174. Lysophospholipase L2 (2-acylglycerophosphotidate, n-C16:1), EC 3.1.1.5
   2-hexadec-9-enoyl-sn-glycerol 3-phosphate + Water -> Glycerol 3-phosphate + 2 proton + Hexadecenoate (n-C16:1)  (cytosol)
   Genes: pldB

175. Lysophospholipase L2 (2-acylglycerophosphotidate, n-C18:0), EC 3.1.1.5
   2-octadecanoyl-sn-glycerol 3-phosphate + Water -> Glycerol 3-phosphate + 2 proton + octadecanoate (n-C18:0)  (cytosol)
   Genes: pldB

176. Lysophospholipase L2 (2-acylglycerophosphotidate, n-C18:1), EC 3.1.1.5
   2-octadec-11-enoyl-sn-glycerol 3-phosphate + Water -> Glycerol 3-phosphate + 2 proton + octadecenoate (n-C18:1)  (cytosol)
   Genes: pldB

177. Lysophospholipase L2 (2-acylglycerophosphoethanolamine, n-C12:0), EC 3.1.1.5
   2-Acyl-sn-glycero-3-phosphoethanolamine (n-C12:0) + Water -> laurate + sn-Glycero-3-phosphoethanolamine + proton  (cytosol)
   Genes: pldB

178. Lysophospholipase L2 (2-acylglycerophosphoethanolamine, n-C14:0), EC 3.1.1.5
   2-Acyl-sn-glycero-3-phosphoethanolamine (n-C14:0) + Water -> sn-Glycero-3-phosphoethanolamine + proton + tetradecanoate (n-C14:0)  (cytosol)
   Genes: pldB

179. Lysophospholipase L2 (2-acylglycerophosphoethanolamine, n-C14:1), EC 3.1.1.5
   2-Acyl-sn-glycero-3-phosphoethanolamine (n-C14:1) + Water -> sn-Glycero-3-phosphoethanolamine + proton + tetradecenoate (n-C14:1)  (cytosol)
   Genes: pldB

180. Lysophospholipase L2 (2-acylglycerophosphoethanolamine, n-C16:0), EC 3.1.1.5
   2-Acyl-sn-glycero-3-phosphoethanolamine (n-C16:0) + Water -> sn-Glycero-3-phosphoethanolamine + proton + Hexadecanoate (n-C16:0)  (cytosol)
   Genes: pldB

181. Lysophospholipase L2 (2-acylglycerophosphoethanolamine, n-C16:1), EC 3.1.1.5
   2-Acyl-sn-glycero-3-phosphoethanolamine (n-C16:1) + Water -> sn-Glycero-3-phosphoethanolamine + proton + Hexadecenoate (n-C16:1)  (cytosol)
   Genes: pldB

182. Lysophospholipase L2 (2-acylglycerophosphoethanolamine, n-C18:0), EC 3.1.1.5
   2-Acyl-sn-glycero-3-phosphoethanolamine (n-C18:0) + Water -> sn-Glycero-3-phosphoethanolamine + proton + octadecanoate (n-C18:0)  (cytosol)
   Genes: pldB

183. Lysophospholipase L2 (2-acylglycerophosphoethanolamine, n-C18:1), EC 3.1.1.5
   2-Acyl-sn-glycero-3-phosphoethanolamine (n-C18:1) + Water -> sn-Glycero-3-phosphoethanolamine + proton + octadecenoate (n-C18:1)  (cytosol)
   Genes: pldB

184. Lysophospholipase L2 (2-acylglycerophosphoglycerol, n-C12:0), EC 3.1.1.5
   2-Acyl-sn-glycero-3-phosphoglycerol (n-C12:0) + Water -> laurate + Glycerophosphoglycerol + proton  (cytosol)
   Genes: pldB

185. Lysophospholipase L2 (2-acylglycerophosphoglycerol, n-C14:0), EC 3.1.1.5
   2-Acyl-sn-glycero-3-phosphoglycerol (n-C14:0) + Water -> Glycerophosphoglycerol + proton + tetradecanoate (n-C14:0)  (cytosol)
   Genes: pldB

186. Lysophospholipase L2 (2-acylglycerophosphoglycerol, n-C14:1), EC 3.1.1.5
   2-Acyl-sn-glycero-3-phosphoglycerol (n-C14:1) + Water -> Glycerophosphoglycerol + proton + tetradecenoate (n-C14:1)  (cytosol)
   Genes: pldB

187. Lysophospholipase L2 (2-acylglycerophosphoglycerol, n-C16:0), EC 3.1.1.5
   2-Acyl-sn-glycero-3-phosphoglycerol (n-C16:0) + Water -> Glycerophosphoglycerol + proton + Hexadecanoate (n-C16:0)  (cytosol)
   Genes: pldB

188. Lysophospholipase L2 (2-acylglycerophosphoglycerol, n-C16:1), EC 3.1.1.5
   2-Acyl-sn-glycero-3-phosphoglycerol (n-C16:1) + Water -> Glycerophosphoglycerol + proton + Hexadecenoate (n-C16:1)  (cytosol)
   Genes: pldB

189. Lysophospholipase L2 (2-acylglycerophosphoglycerol, n-C18:0), EC 3.1.1.5
   2-Acyl-sn-glycero-3-phosphoglycerol (n-C18:0) + Water -> Glycerophosphoglycerol + proton + octadecanoate (n-C18:0)  (cytosol)
   Genes: pldB

190. Lysophospholipase L2 (2-acylglycerophosphoglycerol, n-C18:1), EC 3.1.1.5
   2-Acyl-sn-glycero-3-phosphoglycerol (n-C18:1) + Water -> Glycerophosphoglycerol + proton + octadecenoate (n-C18:1)  (cytosol)
   Genes: pldB